Alanine, aspartate and glutamate metabolism in an organism or community that the file does not name
Subsystem of iCZ870_MM (zhangxinyuya/ecCZ870), a genome-scale metabolic model of an organism or community that the file does not name. It holds 18 reactions and 21 genes.
The model file names no subsystems; reactions are grouped by the subsystem or pathway that their identifiers have in BiGG, VMH, KEGG or MetaCyc, so a group may be only a fragment of its pathway.

- H2O + 2 ATP + CO2 + NH3 -> 2 ADP + Phosphate + 3 H+ + Carbamoylphosphate in the cytosol. Carbon-dioxide:ammonia ligase (ADP-forming,carbamate-phosphorylating) (EC 6.3.4.16), encoded by carB and carA.
- 2 H2O + NAD + 1-Pyrroline-5-carboxylate -> NADH + L-Glutamate + H+ in the cytosol. (S)-1-pyrroline-5-carboxylate:NAD+ oxidoreductase (EC 1.2.1.88), encoded by CEY17_RS00655.
- NADP + 2 L-Glutamate <-> NADPH + 2-Oxoglutarate + L-Glutamine + H+ in the cytosol. L-Glutamate:NADP+ oxidoreductase (transaminating) (EC 1.4.1.13), encoded by gltB and CEY17_RS01090.
- NADPH + NH3 + 2-Oxoglutarate + H+ -> H2O + NADP + L-Glutamate in the cytosol. L-Glutamate:NADP+ oxidoreductase (deaminating) (EC 1.4.1.3), encoded by gdhA and CEY17_RS14910.
- H2O + NADP + L-Glutamate -> NADPH + NH3 + 2-Oxoglutarate + H+ in the cytosol. L-Glutamate:NADP+ oxidoreductase (deaminating) (EC 1.4.1.3), encoded by CEY17_RS14910.
- 2-Oxoglutarate + L-Alanine <-> Pyruvate + L-Glutamate in the cytosol. L-Alanine:2-oxoglutarate aminotransferase (EC 2.6.1.2), encoded by CEY17_RS14520.
- ATP + NH3 + L-Glutamate -> ADP + Phosphate + L-Glutamine + H+ in the cytosol. L-Glutamate:ammonia ligase (ADP-forming) (EC 6.3.1.2), encoded by CEY17_RS10925 or glnA.
- H2O + L-Glutamine -> NH3 + L-Glutamate in the cytosol. L-Glutamine amidohydrolase (EC 3.5.1.2), encoded by CEY17_RS12610.
- 2-Oxoglutarate + L-Aspartate <-> L-Glutamate + Oxaloacetate in the cytosol. L-Aspartate:2-oxoglutarate aminotransferase (EC 2.6.1.1), encoded by CEY17_RS01410.
- L-Glutamine + D-fructose-6-phosphate <-> L-Glutamate + D-Glucosamine phosphate in the cytosol. L-glutamine:D-fructose-6-phosphate isomerase (deaminating) (EC 2.6.1.16), encoded by glmS.
- 2-Oxoglutarate + GABA <-> L-Glutamate + 4-Oxobutanoate in the cytosol. 4-Aminobutanoate:2-oxoglutarate aminotransferase (EC 2.6.1.19), encoded by gabT.
- H2O + NAD + 4-Oxobutanoate -> NADH + Succinate + 2 H+ in the cytosol. Succinate-semialdehyde:NAD+ oxidoreductase (EC 1.2.1.16), encoded by CEY17_RS00380 or CEY17_RS02740.
- H2O + ATP + L-Aspartate + L-Glutamine -> PPi + AMP + L-Glutamate + 2 H+ + L-Asparagine in the cytosol. L-aspartate:L-glutamine amido-ligase (AMP-forming) (EC 6.3.5.4), encoded by asnB.
- H2O + L-Asparagine -> NH3 + L-Aspartate in the cytosol. L-Asparagine amidohydrolase (EC 3.5.1.1), encoded by CEY17_RS10510.
- ATP + NH3 + L-Aspartate -> PPi + AMP + 2 H+ + L-Asparagine in the cytosol. L-Aspartate:ammonia ligase (AMP-forming) (EC 6.3.1.1), encoded by asnB.
- L-Aspartate <-> NH3 + Fumarate in the cytosol. L-Aspartate ammonia-lyase (EC 4.3.1.1), encoded by aspA.
- L-Argininosuccinate <-> L-Arginine + Fumarate in the cytosol. 2-(Nomega-L-arginino)succinate arginine-lyase (fumarate-forming) (EC 4.3.2.1), encoded by argH.
- ATP + L-Aspartate + Citrulline -> PPi + AMP + 2 H+ + L-Argininosuccinate in the cytosol. L-Citrulline:L-aspartate ligase (AMP-forming) (EC 6.3.4.5), encoded by CEY17_RS07525.

Genes: gltB, CEY17_RS01090, carB, carA, gdhA, CEY17_RS14910, CEY17_RS10925, glnA, CEY17_RS12610, CEY17_RS14520, CEY17_RS01410, asnB, CEY17_RS10510, aspA, CEY17_RS00655, CEY17_RS00380, CEY17_RS02740, glmS, argH, gabT, CEY17_RS07525